Reactions with no subsystem in an organism that the file does not name (part 5 of 19)
Subsystem of ecModel_batch_improved (Yeast-Species-GEMs, ec_yHMPu5000034710_Kluyveromyces_dobzhanskii_GEM), a genome-scale metabolic model of an organism that the file does not name. It holds 3459 reactions and 605 genes.

808. cardiolipin (1-16:0, 2-16:1, 3-18:0, 4-16:1) [mitochondrial membrane] SLIME rxn
   cardiolipin (1-16:0, 2-16:1, 3-18:0, 4-16:1) [mitochondrial membrane] → 1.37991 cardiolipin backbone [mitochondrial membrane] + 0.256429 C16:0 chain [cytoplasm] + 0.508826 C16:1 chain [cytoplasm] + 0.284483 C18:0 chain [cytoplasm]
   Note: NOTES: pseudo-reaction part of the SLIMEr formalism (PR #112); units in mg/gDWh

809. cardiolipin (1-16:0, 2-16:1, 3-18:1, 4-16:1) [mitochondrial membrane] SLIME rxn
   cardiolipin (1-16:0, 2-16:1, 3-18:1, 4-16:1) [mitochondrial membrane] → 1.37587 cardiolipin backbone [mitochondrial membrane] + 0.256429 C16:0 chain [cytoplasm] + 0.508826 C16:1 chain [cytoplasm] + 0.282467 C18:1 chain [cytoplasm]
   Note: NOTES: pseudo-reaction part of the SLIMEr formalism (PR #112); units in mg/gDWh

810. cardiolipin (1-16:0, 2-16:1, 3-16:0, 4-18:1) [mitochondrial membrane] SLIME rxn
   cardiolipin (1-16:0, 2-16:1, 3-16:0, 4-18:1) [mitochondrial membrane] → 1.37991 cardiolipin backbone [mitochondrial membrane] + 0.512858 C16:0 chain [cytoplasm] + 0.254413 C16:1 chain [cytoplasm] + 0.282467 C18:1 chain [cytoplasm]
   Note: NOTES: pseudo-reaction part of the SLIMEr formalism (PR #112); units in mg/gDWh

811. cardiolipin (1-16:0, 2-16:1, 3-16:1, 4-18:1) [mitochondrial membrane] SLIME rxn
   cardiolipin (1-16:0, 2-16:1, 3-16:1, 4-18:1) [mitochondrial membrane] → 1.37587 cardiolipin backbone [mitochondrial membrane] + 0.256429 C16:0 chain [cytoplasm] + 0.508826 C16:1 chain [cytoplasm] + 0.282467 C18:1 chain [cytoplasm]
   Note: NOTES: pseudo-reaction part of the SLIMEr formalism (PR #112); units in mg/gDWh

812. cardiolipin (1-16:1, 2-16:1, 3-16:0, 4-16:1) [mitochondrial membrane] SLIME rxn
   cardiolipin (1-16:1, 2-16:1, 3-16:0, 4-16:1) [mitochondrial membrane] → 1.34984 cardiolipin backbone [mitochondrial membrane] + 0.256429 C16:0 chain [cytoplasm] + 0.763239 C16:1 chain [cytoplasm]
   Note: NOTES: pseudo-reaction part of the SLIMEr formalism (PR #112); units in mg/gDWh

813. cardiolipin (1-16:1, 2-16:1, 3-16:1, 4-16:1) [mitochondrial membrane] SLIME rxn
   cardiolipin (1-16:1, 2-16:1, 3-16:1, 4-16:1) [mitochondrial membrane] → 1.3458 cardiolipin backbone [mitochondrial membrane] + 1.01765 C16:1 chain [cytoplasm]
   Note: NOTES: pseudo-reaction part of the SLIMEr formalism (PR #112); units in mg/gDWh

814. cardiolipin (1-16:1, 2-16:1, 3-18:0, 4-16:1) [mitochondrial membrane] SLIME rxn
   cardiolipin (1-16:1, 2-16:1, 3-18:0, 4-16:1) [mitochondrial membrane] → 1.37789 cardiolipin backbone [mitochondrial membrane] + 0.763239 C16:1 chain [cytoplasm] + 0.284483 C18:0 chain [cytoplasm]
   Note: NOTES: pseudo-reaction part of the SLIMEr formalism (PR #112); units in mg/gDWh

815. cardiolipin (1-16:1, 2-16:1, 3-18:1, 4-16:1) [mitochondrial membrane] SLIME rxn
   cardiolipin (1-16:1, 2-16:1, 3-18:1, 4-16:1) [mitochondrial membrane] → 1.37386 cardiolipin backbone [mitochondrial membrane] + 0.763239 C16:1 chain [cytoplasm] + 0.282467 C18:1 chain [cytoplasm]
   Note: NOTES: pseudo-reaction part of the SLIMEr formalism (PR #112); units in mg/gDWh

816. cardiolipin (1-16:1, 2-16:1, 3-16:0, 4-18:1) [mitochondrial membrane] SLIME rxn
   cardiolipin (1-16:1, 2-16:1, 3-16:0, 4-18:1) [mitochondrial membrane] → 1.37789 cardiolipin backbone [mitochondrial membrane] + 0.256429 C16:0 chain [cytoplasm] + 0.508826 C16:1 chain [cytoplasm] + 0.282467 C18:1 chain [cytoplasm]
   Note: NOTES: pseudo-reaction part of the SLIMEr formalism (PR #112); units in mg/gDWh

817. cardiolipin (1-16:1, 2-16:1, 3-16:1, 4-18:1) [mitochondrial membrane] SLIME rxn
   cardiolipin (1-16:1, 2-16:1, 3-16:1, 4-18:1) [mitochondrial membrane] → 1.37386 cardiolipin backbone [mitochondrial membrane] + 0.763239 C16:1 chain [cytoplasm] + 0.282467 C18:1 chain [cytoplasm]
   Note: NOTES: pseudo-reaction part of the SLIMEr formalism (PR #112); units in mg/gDWh

818. cardiolipin (1-18:0, 2-16:1, 3-16:0, 4-16:1) [mitochondrial membrane] SLIME rxn
   cardiolipin (1-18:0, 2-16:1, 3-16:0, 4-16:1) [mitochondrial membrane] → 1.37991 cardiolipin backbone [mitochondrial membrane] + 0.256429 C16:0 chain [cytoplasm] + 0.508826 C16:1 chain [cytoplasm] + 0.284483 C18:0 chain [cytoplasm]
   Note: NOTES: pseudo-reaction part of the SLIMEr formalism (PR #112); units in mg/gDWh

819. cardiolipin (1-18:0, 2-16:1, 3-16:1, 4-16:1) [mitochondrial membrane] SLIME rxn
   cardiolipin (1-18:0, 2-16:1, 3-16:1, 4-16:1) [mitochondrial membrane] → 1.37587 cardiolipin backbone [mitochondrial membrane] + 0.763239 C16:1 chain [cytoplasm] + 0.284483 C18:0 chain [cytoplasm]
   Note: NOTES: pseudo-reaction part of the SLIMEr formalism (PR #112); units in mg/gDWh

820. cardiolipin (1-18:0, 2-16:1, 3-18:0, 4-16:1) [mitochondrial membrane] SLIME rxn
   cardiolipin (1-18:0, 2-16:1, 3-18:0, 4-16:1) [mitochondrial membrane] → 1.40796 cardiolipin backbone [mitochondrial membrane] + 0.508826 C16:1 chain [cytoplasm] + 0.568965 C18:0 chain [cytoplasm]
   Note: NOTES: pseudo-reaction part of the SLIMEr formalism (PR #112); units in mg/gDWh

821. cardiolipin (1-18:0, 2-16:1, 3-18:1, 4-16:1) [mitochondrial membrane] SLIME rxn
   cardiolipin (1-18:0, 2-16:1, 3-18:1, 4-16:1) [mitochondrial membrane] → 1.40393 cardiolipin backbone [mitochondrial membrane] + 0.508826 C16:1 chain [cytoplasm] + 0.284483 C18:0 chain [cytoplasm] + 0.282467 C18:1 chain [cytoplasm]
   Note: NOTES: pseudo-reaction part of the SLIMEr formalism (PR #112); units in mg/gDWh

822. cardiolipin (1-18:0, 2-16:1, 3-16:0, 4-18:1) [mitochondrial membrane] SLIME rxn
   cardiolipin (1-18:0, 2-16:1, 3-16:0, 4-18:1) [mitochondrial membrane] → 1.40796 cardiolipin backbone [mitochondrial membrane] + 0.256429 C16:0 chain [cytoplasm] + 0.254413 C16:1 chain [cytoplasm] + 0.284483 C18:0 chain [cytoplasm] + 0.282467 C18:1 chain [cytoplasm]
   Note: NOTES: pseudo-reaction part of the SLIMEr formalism (PR #112); units in mg/gDWh

823. cardiolipin (1-18:0, 2-16:1, 3-16:1, 4-18:1) [mitochondrial membrane] SLIME rxn
   cardiolipin (1-18:0, 2-16:1, 3-16:1, 4-18:1) [mitochondrial membrane] → 1.40393 cardiolipin backbone [mitochondrial membrane] + 0.508826 C16:1 chain [cytoplasm] + 0.284483 C18:0 chain [cytoplasm] + 0.282467 C18:1 chain [cytoplasm]
   Note: NOTES: pseudo-reaction part of the SLIMEr formalism (PR #112); units in mg/gDWh

824. cardiolipin (1-18:1, 2-16:1, 3-16:0, 4-16:1) [mitochondrial membrane] SLIME rxn
   cardiolipin (1-18:1, 2-16:1, 3-16:0, 4-16:1) [mitochondrial membrane] → 1.37789 cardiolipin backbone [mitochondrial membrane] + 0.256429 C16:0 chain [cytoplasm] + 0.508826 C16:1 chain [cytoplasm] + 0.282467 C18:1 chain [cytoplasm]
   Note: NOTES: pseudo-reaction part of the SLIMEr formalism (PR #112); units in mg/gDWh

825. cardiolipin (1-18:1, 2-16:1, 3-16:1, 4-16:1) [mitochondrial membrane] SLIME rxn
   cardiolipin (1-18:1, 2-16:1, 3-16:1, 4-16:1) [mitochondrial membrane] → 1.37386 cardiolipin backbone [mitochondrial membrane] + 0.763239 C16:1 chain [cytoplasm] + 0.282467 C18:1 chain [cytoplasm]
   Note: NOTES: pseudo-reaction part of the SLIMEr formalism (PR #112); units in mg/gDWh

826. cardiolipin (1-18:1, 2-16:1, 3-18:0, 4-16:1) [mitochondrial membrane] SLIME rxn
   cardiolipin (1-18:1, 2-16:1, 3-18:0, 4-16:1) [mitochondrial membrane] → 1.40594 cardiolipin backbone [mitochondrial membrane] + 0.508826 C16:1 chain [cytoplasm] + 0.284483 C18:0 chain [cytoplasm] + 0.282467 C18:1 chain [cytoplasm]
   Note: NOTES: pseudo-reaction part of the SLIMEr formalism (PR #112); units in mg/gDWh

827. cardiolipin (1-18:1, 2-16:1, 3-18:1, 4-16:1) [mitochondrial membrane] SLIME rxn
   cardiolipin (1-18:1, 2-16:1, 3-18:1, 4-16:1) [mitochondrial membrane] → 1.40191 cardiolipin backbone [mitochondrial membrane] + 0.508826 C16:1 chain [cytoplasm] + 0.564934 C18:1 chain [cytoplasm]
   Note: NOTES: pseudo-reaction part of the SLIMEr formalism (PR #112); units in mg/gDWh

828. cardiolipin (1-18:1, 2-16:1, 3-16:0, 4-18:1) [mitochondrial membrane] SLIME rxn
   cardiolipin (1-18:1, 2-16:1, 3-16:0, 4-18:1) [mitochondrial membrane] → 1.40594 cardiolipin backbone [mitochondrial membrane] + 0.256429 C16:0 chain [cytoplasm] + 0.254413 C16:1 chain [cytoplasm] + 0.564934 C18:1 chain [cytoplasm]
   Note: NOTES: pseudo-reaction part of the SLIMEr formalism (PR #112); units in mg/gDWh

829. cardiolipin (1-18:1, 2-16:1, 3-16:1, 4-18:1) [mitochondrial membrane] SLIME rxn
   cardiolipin (1-18:1, 2-16:1, 3-16:1, 4-18:1) [mitochondrial membrane] → 1.40191 cardiolipin backbone [mitochondrial membrane] + 0.508826 C16:1 chain [cytoplasm] + 0.564934 C18:1 chain [cytoplasm]
   Note: NOTES: pseudo-reaction part of the SLIMEr formalism (PR #112); units in mg/gDWh

830. cardiolipin (1-16:0, 2-18:1, 3-16:0, 4-16:1) [mitochondrial membrane] SLIME rxn
   cardiolipin (1-16:0, 2-18:1, 3-16:0, 4-16:1) [mitochondrial membrane] → 1.37991 cardiolipin backbone [mitochondrial membrane] + 0.512858 C16:0 chain [cytoplasm] + 0.254413 C16:1 chain [cytoplasm] + 0.282467 C18:1 chain [cytoplasm]
   Note: NOTES: pseudo-reaction part of the SLIMEr formalism (PR #112); units in mg/gDWh

831. cardiolipin (1-16:0, 2-18:1, 3-16:1, 4-16:1) [mitochondrial membrane] SLIME rxn
   cardiolipin (1-16:0, 2-18:1, 3-16:1, 4-16:1) [mitochondrial membrane] → 1.37587 cardiolipin backbone [mitochondrial membrane] + 0.256429 C16:0 chain [cytoplasm] + 0.508826 C16:1 chain [cytoplasm] + 0.282467 C18:1 chain [cytoplasm]
   Note: NOTES: pseudo-reaction part of the SLIMEr formalism (PR #112); units in mg/gDWh

832. cardiolipin (1-16:0, 2-18:1, 3-18:0, 4-16:1) [mitochondrial membrane] SLIME rxn
   cardiolipin (1-16:0, 2-18:1, 3-18:0, 4-16:1) [mitochondrial membrane] → 1.40796 cardiolipin backbone [mitochondrial membrane] + 0.256429 C16:0 chain [cytoplasm] + 0.254413 C16:1 chain [cytoplasm] + 0.284483 C18:0 chain [cytoplasm] + 0.282467 C18:1 chain [cytoplasm]
   Note: NOTES: pseudo-reaction part of the SLIMEr formalism (PR #112); units in mg/gDWh

833. cardiolipin (1-16:0, 2-18:1, 3-18:1, 4-16:1) [mitochondrial membrane] SLIME rxn
   cardiolipin (1-16:0, 2-18:1, 3-18:1, 4-16:1) [mitochondrial membrane] → 1.40393 cardiolipin backbone [mitochondrial membrane] + 0.256429 C16:0 chain [cytoplasm] + 0.254413 C16:1 chain [cytoplasm] + 0.564934 C18:1 chain [cytoplasm]
   Note: NOTES: pseudo-reaction part of the SLIMEr formalism (PR #112); units in mg/gDWh

834. cardiolipin (1-16:0, 2-18:1, 3-16:0, 4-18:1) [mitochondrial membrane] SLIME rxn
   cardiolipin (1-16:0, 2-18:1, 3-16:0, 4-18:1) [mitochondrial membrane] → 1.40796 cardiolipin backbone [mitochondrial membrane] + 0.512858 C16:0 chain [cytoplasm] + 0.564934 C18:1 chain [cytoplasm]
   Note: NOTES: pseudo-reaction part of the SLIMEr formalism (PR #112); units in mg/gDWh

835. cardiolipin (1-16:0, 2-18:1, 3-16:1, 4-18:1) [mitochondrial membrane] SLIME rxn
   cardiolipin (1-16:0, 2-18:1, 3-16:1, 4-18:1) [mitochondrial membrane] → 1.40393 cardiolipin backbone [mitochondrial membrane] + 0.256429 C16:0 chain [cytoplasm] + 0.254413 C16:1 chain [cytoplasm] + 0.564934 C18:1 chain [cytoplasm]
   Note: NOTES: pseudo-reaction part of the SLIMEr formalism (PR #112); units in mg/gDWh

836. cardiolipin (1-16:1, 2-18:1, 3-16:0, 4-16:1) [mitochondrial membrane] SLIME rxn
   cardiolipin (1-16:1, 2-18:1, 3-16:0, 4-16:1) [mitochondrial membrane] → 1.37789 cardiolipin backbone [mitochondrial membrane] + 0.256429 C16:0 chain [cytoplasm] + 0.508826 C16:1 chain [cytoplasm] + 0.282467 C18:1 chain [cytoplasm]
   Note: NOTES: pseudo-reaction part of the SLIMEr formalism (PR #112); units in mg/gDWh

837. cardiolipin (1-16:1, 2-18:1, 3-16:1, 4-16:1) [mitochondrial membrane] SLIME rxn
   cardiolipin (1-16:1, 2-18:1, 3-16:1, 4-16:1) [mitochondrial membrane] → 1.37386 cardiolipin backbone [mitochondrial membrane] + 0.763239 C16:1 chain [cytoplasm] + 0.282467 C18:1 chain [cytoplasm]
   Note: NOTES: pseudo-reaction part of the SLIMEr formalism (PR #112); units in mg/gDWh

838. cardiolipin (1-16:1, 2-18:1, 3-18:0, 4-16:1) [mitochondrial membrane] SLIME rxn
   cardiolipin (1-16:1, 2-18:1, 3-18:0, 4-16:1) [mitochondrial membrane] → 1.40594 cardiolipin backbone [mitochondrial membrane] + 0.508826 C16:1 chain [cytoplasm] + 0.284483 C18:0 chain [cytoplasm] + 0.282467 C18:1 chain [cytoplasm]
   Note: NOTES: pseudo-reaction part of the SLIMEr formalism (PR #112); units in mg/gDWh

839. cardiolipin (1-16:1, 2-18:1, 3-18:1, 4-16:1) [mitochondrial membrane] SLIME rxn
   cardiolipin (1-16:1, 2-18:1, 3-18:1, 4-16:1) [mitochondrial membrane] → 1.40191 cardiolipin backbone [mitochondrial membrane] + 0.508826 C16:1 chain [cytoplasm] + 0.564934 C18:1 chain [cytoplasm]
   Note: NOTES: pseudo-reaction part of the SLIMEr formalism (PR #112); units in mg/gDWh

840. cardiolipin (1-16:1, 2-18:1, 3-16:0, 4-18:1) [mitochondrial membrane] SLIME rxn
   cardiolipin (1-16:1, 2-18:1, 3-16:0, 4-18:1) [mitochondrial membrane] → 1.40594 cardiolipin backbone [mitochondrial membrane] + 0.256429 C16:0 chain [cytoplasm] + 0.254413 C16:1 chain [cytoplasm] + 0.564934 C18:1 chain [cytoplasm]
   Note: NOTES: pseudo-reaction part of the SLIMEr formalism (PR #112); units in mg/gDWh

841. cardiolipin (1-16:1, 2-18:1, 3-16:1, 4-18:1) [mitochondrial membrane] SLIME rxn
   cardiolipin (1-16:1, 2-18:1, 3-16:1, 4-18:1) [mitochondrial membrane] → 1.40191 cardiolipin backbone [mitochondrial membrane] + 0.508826 C16:1 chain [cytoplasm] + 0.564934 C18:1 chain [cytoplasm]
   Note: NOTES: pseudo-reaction part of the SLIMEr formalism (PR #112); units in mg/gDWh

842. cardiolipin (1-18:1, 2-18:1, 3-16:0, 4-16:1) [mitochondrial membrane] SLIME rxn
   cardiolipin (1-18:1, 2-18:1, 3-16:0, 4-16:1) [mitochondrial membrane] → 1.40594 cardiolipin backbone [mitochondrial membrane] + 0.256429 C16:0 chain [cytoplasm] + 0.254413 C16:1 chain [cytoplasm] + 0.564934 C18:1 chain [cytoplasm]
   Note: NOTES: pseudo-reaction part of the SLIMEr formalism (PR #112); units in mg/gDWh

843. cardiolipin (1-18:1, 2-18:1, 3-16:1, 4-16:1) [mitochondrial membrane] SLIME rxn
   cardiolipin (1-18:1, 2-18:1, 3-16:1, 4-16:1) [mitochondrial membrane] → 1.40191 cardiolipin backbone [mitochondrial membrane] + 0.508826 C16:1 chain [cytoplasm] + 0.564934 C18:1 chain [cytoplasm]
   Note: NOTES: pseudo-reaction part of the SLIMEr formalism (PR #112); units in mg/gDWh

844. cardiolipin (1-18:1, 2-18:1, 3-18:0, 4-16:1) [mitochondrial membrane] SLIME rxn
   cardiolipin (1-18:1, 2-18:1, 3-18:0, 4-16:1) [mitochondrial membrane] → 1.434 cardiolipin backbone [mitochondrial membrane] + 0.254413 C16:1 chain [cytoplasm] + 0.284483 C18:0 chain [cytoplasm] + 0.564934 C18:1 chain [cytoplasm]
   Note: NOTES: pseudo-reaction part of the SLIMEr formalism (PR #112); units in mg/gDWh

845. cardiolipin (1-18:1, 2-18:1, 3-18:1, 4-16:1) [mitochondrial membrane] SLIME rxn
   cardiolipin (1-18:1, 2-18:1, 3-18:1, 4-16:1) [mitochondrial membrane] → 1.42997 cardiolipin backbone [mitochondrial membrane] + 0.254413 C16:1 chain [cytoplasm] + 0.8474 C18:1 chain [cytoplasm]
   Note: NOTES: pseudo-reaction part of the SLIMEr formalism (PR #112); units in mg/gDWh

846. cardiolipin (1-18:1, 2-18:1, 3-16:0, 4-18:1) [mitochondrial membrane] SLIME rxn
   cardiolipin (1-18:1, 2-18:1, 3-16:0, 4-18:1) [mitochondrial membrane] → 1.434 cardiolipin backbone [mitochondrial membrane] + 0.256429 C16:0 chain [cytoplasm] + 0.8474 C18:1 chain [cytoplasm]
   Note: NOTES: pseudo-reaction part of the SLIMEr formalism (PR #112); units in mg/gDWh

847. cardiolipin (1-18:1, 2-18:1, 3-16:1, 4-18:1) [mitochondrial membrane] SLIME rxn
   cardiolipin (1-18:1, 2-18:1, 3-16:1, 4-18:1) [mitochondrial membrane] → 1.42997 cardiolipin backbone [mitochondrial membrane] + 0.254413 C16:1 chain [cytoplasm] + 0.8474 C18:1 chain [cytoplasm]
   Note: NOTES: pseudo-reaction part of the SLIMEr formalism (PR #112); units in mg/gDWh

848. cardiolipin (1-16:0, 2-16:1, 3-18:1, 4-18:1) [mitochondrial membrane] SLIME rxn
   cardiolipin (1-16:0, 2-16:1, 3-18:1, 4-18:1) [mitochondrial membrane] → 1.40393 cardiolipin backbone [mitochondrial membrane] + 0.256429 C16:0 chain [cytoplasm] + 0.254413 C16:1 chain [cytoplasm] + 0.564934 C18:1 chain [cytoplasm]
   Note: NOTES: pseudo-reaction part of the SLIMEr formalism (PR #112); units in mg/gDWh

849. cardiolipin (1-16:1, 2-16:1, 3-18:1, 4-18:1) [mitochondrial membrane] SLIME rxn
   cardiolipin (1-16:1, 2-16:1, 3-18:1, 4-18:1) [mitochondrial membrane] → 1.40191 cardiolipin backbone [mitochondrial membrane] + 0.508826 C16:1 chain [cytoplasm] + 0.564934 C18:1 chain [cytoplasm]
   Note: NOTES: pseudo-reaction part of the SLIMEr formalism (PR #112); units in mg/gDWh

850. cardiolipin (1-18:0, 2-16:1, 3-18:1, 4-18:1) [mitochondrial membrane] SLIME rxn
   cardiolipin (1-18:0, 2-16:1, 3-18:1, 4-18:1) [mitochondrial membrane] → 1.43198 cardiolipin backbone [mitochondrial membrane] + 0.254413 C16:1 chain [cytoplasm] + 0.284483 C18:0 chain [cytoplasm] + 0.564934 C18:1 chain [cytoplasm]
   Note: NOTES: pseudo-reaction part of the SLIMEr formalism (PR #112); units in mg/gDWh

851. cardiolipin (1-18:1, 2-16:1, 3-18:1, 4-18:1) [mitochondrial membrane] SLIME rxn
   cardiolipin (1-18:1, 2-16:1, 3-18:1, 4-18:1) [mitochondrial membrane] → 1.42997 cardiolipin backbone [mitochondrial membrane] + 0.254413 C16:1 chain [cytoplasm] + 0.8474 C18:1 chain [cytoplasm]
   Note: NOTES: pseudo-reaction part of the SLIMEr formalism (PR #112); units in mg/gDWh

852. cardiolipin (1-16:0, 2-18:1, 3-18:1, 4-18:1) [mitochondrial membrane] SLIME rxn
   cardiolipin (1-16:0, 2-18:1, 3-18:1, 4-18:1) [mitochondrial membrane] → 1.43198 cardiolipin backbone [mitochondrial membrane] + 0.256429 C16:0 chain [cytoplasm] + 0.8474 C18:1 chain [cytoplasm]
   Note: NOTES: pseudo-reaction part of the SLIMEr formalism (PR #112); units in mg/gDWh

853. cardiolipin (1-16:1, 2-18:1, 3-18:1, 4-18:1) [mitochondrial membrane] SLIME rxn
   cardiolipin (1-16:1, 2-18:1, 3-18:1, 4-18:1) [mitochondrial membrane] → 1.42997 cardiolipin backbone [mitochondrial membrane] + 0.254413 C16:1 chain [cytoplasm] + 0.8474 C18:1 chain [cytoplasm]
   Note: NOTES: pseudo-reaction part of the SLIMEr formalism (PR #112); units in mg/gDWh

854. ATP:alpha-D-galactose 1-phosphotransferase
   ATP + alpha-D-Galactose → ADP + alpha-D-galactose 1-phosphate + H+  (cytoplasm)
   Genes: A0A0A8L9G4_9SACH
   Note: NOTES: added after new annotation (PR #142)

855. Sodium transport ATPase 5 (EC 3.6.3.7)
   ATP [cytoplasm] + H2O [cytoplasm] + sodium [cytoplasm] → ADP [cytoplasm] + H+ [cytoplasm] + phosphate [cytoplasm] + sodium [extracellular]
   Genes: A0A0A8LDE7_9SACH
   Note: NOTES: added after new annotation (PR #142)

856. nitric oxide, NADPH2:oxygen oxidoreductase, EC 1.14.12.17
   NADH + 2 oxygen + 2 nitric oxide → H+ + NAD + 2 nitrate  (cytoplasm)
   Genes: A0A0A8KYX2_9SACH
   Note: NOTES: added after new annotation (PR #142)

857. nitrate transport via diffusion (extracellular to periplasm)
   nitrate [cytoplasm] → nitrate [extracellular]
   Note: NOTES: added after Gapfilling;

858. nitrate transport via diffusion (extracellular to periplasm) (reversible)
   nitrate [extracellular] → nitrate [cytoplasm]
   Note: NOTES: added after Gapfilling;

859. Flavohemoprotein (EC 1.14.12.17) (Flavohemoglobin) (Hemoglobin-like protein) (Nitric oxide dioxygenase) (NO oxygenase) (NOD)
   NADPH + 2 oxygen + 2 nitric oxide → H+ + NADP(+) + 2 nitrate  (cytoplasm)
   Genes: A0A0A8KYX2_9SACH
   Note: NOTES: added after new annotation (PR #142)

860. Putative lipoate-protein ligase A (EC 6.3.1.20) (Altered inheritance rate of mitochondria protein 22)
   ATP + H+ + (R)-Lipoate → diphosphate + Lipoyl-AMP  (cytoplasm)
   Genes: A0A0A8L8F2_9SACH
   Note: NOTES: added after new annotation (PR #142)

861. [lipoyl-carrier protein]-L-lysine:lipoate ligase (AMP-forming), EC 6.3.1.20
   ATP + (R)-Lipoate + Apoprotein → AMP + diphosphate + Protein N6-(lipoyl)lysine  (cytoplasm)
   Genes: A0A0A8L8F2_9SACH
   Note: NOTES: added after new annotation (PR #142)

862. diphthine:ammonia ligase (AMP-forming), EC 6.3.1.14
   ammonium + ATP + Peptide diphthine → AMP + diphosphate + H+ + Peptide diphthamide  (cytoplasm)
   Genes: A0A0A8L728_9SACH
   Note: NOTES: added after new annotation (PR #142)

863. ATP:D-fructose-6-phosphate 2-phosphotransferase, EC 2.7.1.105, 3.1.3.46
   ATP + beta-D-Fructose 6-phosphate → ADP + beta-D-fructose 2,6-bisphosphate + H+  (cytoplasm)
   Genes: A0A0A8L0B2_9SACH
   Note: NOTES: added after new annotation (PR #142)

864. Putative esterase YMR210W (EC 3.1.1.-)
   H2O + 1-oleoyl-sn-glycerol → glycerol + H+ + oleate  (cytoplasm)
   Genes: A0A0A8L3Q6_9SACH
   Note: NOTES: added after new annotation (PR #142)

865. glycerol transport via channel
   glycerol [cytoplasm] → glycerol [extracellular]
   Genes: A0A0A8L7A3_9SACH

866. glycerol transport
   glycerol [extracellular] + H+ [extracellular] → glycerol [cytoplasm] + H+ [cytoplasm]
   Genes: A0A0A8LDN2_9SACH or A0A0A8L9R5_9SACH

867. glycerol transport, lipid particle-cytoplasm (reversible)
   glycerol [cytoplasm] → glycerol [lipid particle]

868. glycerol transport, lipid particle-cytoplasm
   glycerol [lipid particle] → glycerol [cytoplasm]

869. oleate [cytoplasm] SLIME rxn
   oleate → 0.281459 fatty acid backbone + 0.282467 C18:1 chain  (cytoplasm)
   Note: NOTES: pseudo-reaction part of the SLIMEr formalism (PR #112); units in mg/gDWh

870. lipid backbone pseudoreaction
   0.0069103 1-phosphatidyl-1D-myo-inositol backbone + 0.0265829 ergosterol + 0.0068058 ergosterol ester backbone + 0.0014801 fatty acid backbone + 0.0059508 phosphatidyl-L-serine backbone + 0.025783 phosphatidylcholine backbone + 0.0069293 phosphatidylethanolamine backbone + 0.0068571 triglyceride backbone → lipid backbone  (cytoplasm)
   Note: NOTES: pseudo-reaction part of the SLIMEr formalism (PR #112); units in mg/gDWh

871. octadecenoate (n-C18:1) transport, cytoplasm-peroxisome
   oleate [cytoplasm] → oleate [peroxisome]
   Genes: A0A0A8L1L2_9SACH and A0A0A8LAC6_9SACH

872. octadecenoate (n-C18:1) transport, cytoplasm-peroxisome (reversible)
   oleate [peroxisome] → oleate [cytoplasm]
   Genes: A0A0A8L1L2_9SACH and A0A0A8LAC6_9SACH

873. oleate transport, cytoplasm-ER membrane
   oleate [cytoplasm] → oleate [endoplasmic reticulum membrane]

874. oleate transport, cytoplasm-ER membrane (reversible)
   oleate [endoplasmic reticulum membrane] → oleate [cytoplasm]

875. octadecenoate (n-C18:1) transport, cytoplasm-lipid particle
   oleate [cytoplasm] → oleate [lipid particle]

876. octadecenoate (n-C18:1) transport, cytoplasm-lipid particle (reversible)
   oleate [lipid particle] → oleate [cytoplasm]

877. oleate transport
   oleate [cytoplasm] → oleate [mitochondrion]
   Note: NOTES: added after Gapfilling (PR #185); MNXR99110

878. oleate transport (reversible)
   oleate [mitochondrion] → oleate [cytoplasm]
   Note: NOTES: added after Gapfilling (PR #185); MNXR99110

879. octadecenoate (n-C18:1) transport (reversible)
   oleate [cytoplasm] → oleate [extracellular]

880. octadecenoate (n-C18:1) transport
   oleate [extracellular] → oleate [cytoplasm]

881. oleate transport, cell envelope-cytoplasm (reversible)
   oleate [cytoplasm] → oleate [cell envelope]

882. oleate transport, cell envelope-cytoplasm
   oleate [cell envelope] → oleate [cytoplasm]

883. Iron sulfur cluster assembly protein 2, mitochondrial (Iron sulfur cluster scaffold protein 2)
   S-sulfanyl-[L-cysteine desulfurase] + [disordered-form [Fe-S] cluster scaffold protein] → S-sulfanyl-[cysteine desulfurase]-[disordered-form scaffold protein] complex  (mitochondrion)
   Genes: A0A0A8L5T6_9SACH
   Note: NOTES: added after new annotation (PR #142)

884. Maltodextrin glucosidase (maltotriose), EC 3.2.1.20
   H2O + alpha-maltotriose → D-glucose + maltose  (extracellular)
   Note: NOTES: added after the Biolog update (PR #149); seed:rxn05746;alpha-maltotriose_C Source

885. maltose transport
   H+ [extracellular] + maltose [extracellular] → H+ [cytoplasm] + maltose [cytoplasm]
   Genes: A0A0A8LDX5_9SACH or A0A0A8LDX5_9SACH or A0A0A8LDX5_9SACH

886. Pyrophosphate transport in via proton symport
   2 H+ [extracellular] + diphosphate [extracellular] → diphosphate [cytoplasm] + 2 H+ [cytoplasm]
   Note: NOTES: added after the Biolog update (PR #149); seed:rxn11395;diphosphate_P Source

887. AMP transport in/out via proton symport
   H+ [extracellular] + AMP [extracellular] → AMP [cytoplasm] + H+ [cytoplasm]
   Note: NOTES: added after the Biolog update (PR #149); seed:rxn05497;AMP_P Source

888. CMP transport in/out via proton symport
   H+ [extracellular] + CMP [extracellular] → CMP [cytoplasm] + H+ [cytoplasm]
   Note: NOTES: added after the Biolog update (PR #149); seed:rxn05525;CMP_P Source

889. R06790
   H+ + phenylacetic acid → 4-hydroxyphenyl acetate  (cytoplasm)
   Note: NOTES: metabolites observed in metabolomics data (PR #156)

890. Dihydroxy-acid dehydratase, mitochondrial
   3-methyl-2-oxobutanoate → 3-hydroxy-3-methyl-2-oxobutanoate  (cytoplasm)
   Note: NOTES: metabolites observed in metabolomics data (PR #156)

891. Ketol-acid reductoisomerase, mitochondrial
   NADPH + 2-acetyllactic acid → H+ + NADP(+) + 3-hydroxy-3-methyl-2-oxobutanoate  (cytoplasm)
   Note: NOTES: metabolites observed in metabolomics data (PR #156)

892. phosphate transport
   phosphate [cytoplasm] → phosphate [Golgi]
   Note: NOTES: added after Gapfilling (PR #185); MNXR102871

893. UDP transport
   UDP [cytoplasm] → UDP [Golgi]
   Note: NOTES: added after Gapfilling (PR #185); MNXR105076

894. UDP transport
   UDP [cytoplasm] → UDP [nucleus]
   Note: NOTES: added after Gapfilling (PR #185); MNXR105076

895. ATP transport, EC 2.7.4.6
   ATP [cytoplasm] + ADP [vacuole] → ADP [cytoplasm] + ATP [vacuole]
   Note: NOTES: added after Gapfilling (PR #185); MNXR96123

896. ATP transport, EC 2.7.4.6
   ATP [cytoplasm] + ADP [endoplasmic reticulum membrane] → ADP [cytoplasm] + ATP [endoplasmic reticulum membrane]
   Note: NOTES: added after Gapfilling (PR #185); MNXR96123

897. Agmatine amidinohydrolase, EC 3.5.3.11
   H2O + agmatine → putrescine + urea  (cytoplasm)
   Genes: A0A0A8LBB0_9SACH or A0A0A8LE03_9SACH

898. putrescine excretion
   putrescine [cytoplasm] → putrescine [extracellular]
   Genes: A0A0A8L133_9SACH Closed in the default model.

899. putrescine transport
   H+ [cytoplasm] + putrescine [extracellular] → H+ [extracellular] + putrescine [cytoplasm]
   Genes: A0A0A8LD74_9SACH

900. putrescine transport
   H+ [vacuole] + putrescine [cytoplasm] → H+ [cytoplasm] + putrescine [vacuole]
   Genes: A0A0A8LD74_9SACH

901. putrescine transport (reversible)
   H+ [cytoplasm] + putrescine [vacuole] → H+ [vacuole] + putrescine [cytoplasm]
   Genes: A0A0A8LD74_9SACH

902. putrescine transport (reversible)
   H+ [extracellular] + putrescine [cytoplasm] → H+ [cytoplasm] + putrescine [extracellular]
   Genes: A0A0A8LD74_9SACH

903. urea transport (reversible)
   2 H+ [cytoplasm] + urea [cytoplasm] → 2 H+ [extracellular] + urea [extracellular]
   Genes: A0A0A8L5D6_9SACH

904. urea transport
   2 H+ [extracellular] + urea [extracellular] → 2 H+ [cytoplasm] + urea [cytoplasm]
   Genes: A0A0A8L5D6_9SACH

905. Estrone 3-sulfate sulfohydrolase, EC 3.1.6.1, 3.1.6.2
   H2O + estrone 3-sulfate → H+ + sulphate + estrone  (cytoplasm)
   Genes: A0A0A8LB54_9SACH

906. sarcosine:oxygen oxidoreductase (demethylating), EC 1.5.3.1
   H2O + oxygen + sarcosine → formaldehyde + hydrogen peroxide + L-glycine  (cytoplasm)
   Genes: A0A0A8L8L5_9SACH

907. D-Aspartate:oxygen oxidoreductase (deaminating), EC 1.4.3.1, 1.4.3.15
   H2O + oxygen + D-aspartate → ammonium + hydrogen peroxide + oxaloacetate  (cytoplasm)
   Genes: A0A0A8L8H6_9SACH

908. 4-Guanidinobutanoate amidinohydrolase, EC 3.5.3.7
   4-guanidinobutanoic acid + H2O → gamma-aminobutyrate + urea  (cytoplasm)
   Genes: A0A0A8LBB0_9SACH or A0A0A8LE03_9SACH

909. MNXR100447
   ATP [cytoplasm] + glutathione [extracellular] + H2O [cytoplasm] → ADP [cytoplasm] + glutathione [cytoplasm] + H+ [cytoplasm] + phosphate [cytoplasm]
   Genes: A0A0A8LCX5_9SACH

910. R06758
   oxygen + 3-dimethylallyl-4-hydroxyphenylpyruvate → carbon dioxide + 3-Dimethylallyl-4-hydroxymandelic acid  (cytoplasm)
   Genes: A0A0A8LCT9_9SACH

911. MNXR103101, EC 1.14.13.7
   FADH2 + acryloyl-CoA → FAD + H+ + propionyl-CoA  (cytoplasm)
   Genes: A0A0A8L9J8_9SACH

912. nitrite transport via diffusion (extracellular to periplasm)
   Nitrite [extracellular] → Nitrite [cytoplasm]
   Note: NOTES: added after Gapfilling;

913. ADP/ATP transporter (reversible)
   ADP [mitochondrion] + ATP [cytoplasm] → ADP [cytoplasm] + ATP [mitochondrion]
   Genes: A0A0A8L0J4_9SACH

914. ammonia transport (reversible)
   ammonium [cytoplasm] → ammonium [extracellular]
   Genes: A0A0A8L7X9_9SACH or A0A0A8L0E1_9SACH or A0A0A8L5W2_9SACH

915. phosphate transport (reversible)
   H+ [cytoplasm] + phosphate [cytoplasm] → H+ [extracellular] + phosphate [extracellular]
   Genes: A0A0A8L2Y2_9SACH or A0A0A8L1S9_9SACH or A0A0A8L9B2_9SACH or A0A0A8L9K6_9SACH

916. sodium proton antiporter (reversible)
   H+ [cytoplasm] + sodium [extracellular] → H+ [extracellular] + sodium [cytoplasm]
   Genes: A0A0A8L1T2_9SACH or A0A0A8L6W4_9SACH

917. water diffusion (reversible)
   H2O [cytoplasm] → H2O [extracellular]
   Genes: A0A0A8L2P6_9SACH

918. ADP transport (reversible)
   ADP [nucleus] → ADP [cytoplasm]

919. ADP transport (reversible)
   ADP [endoplasmic reticulum] → ADP [cytoplasm]

920. AMP transport (reversible)
   AMP [cytoplasm] → AMP [nucleus]

921. ATP diffusion (reversible)
   ATP [nucleus] → ATP [cytoplasm]

922. ATP transport (reversible)
   ATP [endoplasmic reticulum] → ATP [cytoplasm]

923. CO2 transport (reversible)
   carbon dioxide [endoplasmic reticulum] → carbon dioxide [cytoplasm]

924. CO2 transport (reversible)
   carbon dioxide [cytoplasm] → carbon dioxide [nucleus]

925. CO2 transport (reversible)
   carbon dioxide [peroxisome] → carbon dioxide [cytoplasm]

926. CO2 transport (reversible)
   carbon dioxide [mitochondrion] → carbon dioxide [cytoplasm]

927. CO2 transport (reversible)
   carbon dioxide [extracellular] → carbon dioxide [cytoplasm]

928. coenzyme A transport (reversible)
   coenzyme A [endoplasmic reticulum] → coenzyme A [cytoplasm]

929. coenzyme A transport (reversible)
   coenzyme A [nucleus] → coenzyme A [cytoplasm]

930. coenzyme A transport (reversible)
   coenzyme A [cytoplasm] → coenzyme A [peroxisome]

931. diphosphate transport (reversible)
   diphosphate [peroxisome] → diphosphate [cytoplasm]

932. GDP transport (reversible)
   GDP [cytoplasm] → GDP [Golgi]

933. GDP transport (reversible)
   GDP [nucleus] → GDP [cytoplasm]

934. H+ diffusion (reversible)
   H+ [endoplasmic reticulum] → H+ [cytoplasm]

935. H+ diffusion (reversible)
   H+ [Golgi] → H+ [cytoplasm]

936. H+ diffusion (reversible)
   H+ [lipid particle] → H+ [cytoplasm]

937. H+ diffusion (reversible)
   H+ [nucleus] → H+ [cytoplasm]

938. H+ diffusion (reversible)
   H+ [peroxisome] → H+ [cytoplasm]

939. H+ diffusion (reversible)
   H+ [vacuole] → H+ [cytoplasm]

940. hydrogen peroxide transport (reversible)
   hydrogen peroxide [nucleus] → hydrogen peroxide [cytoplasm]

941. NADPH transport (reversible)
   NADPH [endoplasmic reticulum] → NADPH [cytoplasm]

942. NH3 transport (reversible)
   ammonium [mitochondrion] → ammonium [cytoplasm]

943. O2 transport (reversible)
   oxygen [endoplasmic reticulum] → oxygen [cytoplasm]

944. O2 transport (reversible)
   oxygen [mitochondrion] → oxygen [cytoplasm]

945. O2 transport (reversible)
   oxygen [cytoplasm] → oxygen [extracellular]

946. O2 transport (reversible)
   oxygen [peroxisome] → oxygen [cytoplasm]

947. phosphate transport (reversible)
   phosphate [vacuole] → phosphate [cytoplasm]
   Genes: A0A0A8L1S9_9SACH or A0A0A8L9K6_9SACH

948. pyrophosphate transport (reversible)
   diphosphate [mitochondrion] → diphosphate [cytoplasm]

949. water diffusion (reversible)
   H2O [endoplasmic reticulum] → H2O [cytoplasm]
   Genes: A0A0A8L2P6_9SACH

950. water diffusion (reversible)
   H2O [Golgi] → H2O [cytoplasm]

951. water diffusion (reversible)
   H2O [mitochondrion] → H2O [cytoplasm]

952. water diffusion (reversible)
   H2O [nucleus] → H2O [cytoplasm]

953. water diffusion (reversible)
   H2O [peroxisome] → H2O [cytoplasm]

954. water diffusion (reversible)
   H2O [vacuole] → H2O [cytoplasm]

955. coenzyme A: cytoplasm to LP (reversible)
   coenzyme A [lipid particle] → coenzyme A [cytoplasm]

956. H+ transport, cytoplasm-ER membrane (reversible)
   H+ [endoplasmic reticulum membrane] → H+ [cytoplasm]

957. H2O transport, cytoplasm-ER membrane (reversible)
   H2O [endoplasmic reticulum membrane] → H2O [cytoplasm]
   Genes: A0A0A8L2P6_9SACH

958. CO2 transport, cytoplasm-ER membrane (reversible)
   carbon dioxide [endoplasmic reticulum membrane] → carbon dioxide [cytoplasm]

959. coenzyme A transport, cytoplasm-ER membrane (reversible)
   coenzyme A [endoplasmic reticulum membrane] → coenzyme A [cytoplasm]

960. NADPH transport, cytoplasm-ER membrane (reversible)
   NADPH [endoplasmic reticulum membrane] → NADPH [cytoplasm]

961. O2 transport, cytoplasm-ER membrane (reversible)
   oxygen [endoplasmic reticulum membrane] → oxygen [cytoplasm]

962. NADH transport, cytoplasm-ER membrane (reversible)
   NADH [endoplasmic reticulum membrane] → NADH [cytoplasm]

963. NAD transport, cytoplasm-ER membrane (reversible)
   NAD [endoplasmic reticulum membrane] → NAD [cytoplasm]

964. diphosphate transport, cytoplasm-ER membrane (reversible)
   diphosphate [endoplasmic reticulum membrane] → diphosphate [cytoplasm]

965. phosphate transport, cytoplasm-ER membrane (reversible)
   phosphate [endoplasmic reticulum membrane] → phosphate [cytoplasm]

966. CMP transport, cytoplasm-ER membrane (reversible)
   CMP [endoplasmic reticulum membrane] → CMP [cytoplasm]

967. ATP transport, cytoplasm-ER membrane (reversible)
   ATP [endoplasmic reticulum membrane] → ATP [cytoplasm]

968. AMP transport, cytoplasm-ER membrane (reversible)
   AMP [endoplasmic reticulum membrane] → AMP [cytoplasm]

969. NADPH transport, cytoplasm-lipid particle (reversible)
   NADPH [lipid particle] → NADPH [cytoplasm]

970. ATP transport, cytoplasm-lipid particle (reversible)
   ATP [lipid particle] → ATP [cytoplasm]

971. AMP transport, cytoplasm-lipid particle (reversible)
   AMP [lipid particle] → AMP [cytoplasm]

972. diphosphate transport, cytoplasm-lipid particle (reversible)
   diphosphate [lipid particle] → diphosphate [cytoplasm]

973. H2O transport, cytoplasm-lipid particle (reversible)
   H2O [lipid particle] → H2O [cytoplasm]

974. ATP transport, cytoplasm-cell envelope (reversible)
   ATP [cell envelope] → ATP [cytoplasm]

975. ADP transport, cytoplasm-cell envelope (reversible)
   ADP [cell envelope] → ADP [cytoplasm]

976. H+ transport, cytoplasm-cell envelope (reversible)
   H+ [cell envelope] → H+ [cytoplasm]

977. H2O transport, cytoplasm-cell envelope (reversible)
   H2O [cell envelope] → H2O [cytoplasm]
   Genes: A0A0A8L2P6_9SACH

978. phosphate transport, cytoplasm-cell envelope (reversible)
   phosphate [cell envelope] → phosphate [cytoplasm]
   Genes: A0A0A8L2Y2_9SACH or A0A0A8L1S9_9SACH or A0A0A8L9K6_9SACH

979. H2O transport, cytoplasm-vacuolar membrane (reversible)
   H2O [vacuolar membrane] → H2O [cytoplasm]

980. phosphate transport, cytoplasm-vacuolar membrane (reversible)
   phosphate [vacuolar membrane] → phosphate [cytoplasm]
   Genes: A0A0A8L1S9_9SACH or A0A0A8L9K6_9SACH

981. H+ transport, cytoplasm-vacuolar membrane (reversible)
   H+ [vacuolar membrane] → H+ [cytoplasm]

982. ATP transport, cytoplasm-vacuolar membrane (reversible)
   ATP [vacuolar membrane] → ATP [cytoplasm]

983. ADP transport, cytoplasm-vacuolar membrane (reversible)
   ADP [vacuolar membrane] → ADP [cytoplasm]

984. carbon dioxide transport, cytoplasm-vacuolar membrane (reversible)
   carbon dioxide [vacuolar membrane] → carbon dioxide [cytoplasm]

985. H2O transport, cytoplasm-Golgi membrane (reversible)
   H2O [Golgi membrane] → H2O [cytoplasm]

986. phosphate transport, cytoplasm-Golgi membrane (reversible)
   phosphate [Golgi membrane] → phosphate [cytoplasm]

987. H+ transport, cytoplasm-Golgi membrane (reversible)
   H+ [Golgi membrane] → H+ [cytoplasm]

988. carbon dioxide transport, cytoplasm-Golgi membrane (reversible)
   carbon dioxide [Golgi membrane] → carbon dioxide [cytoplasm]

989. ATP transport, cytoplasm-Golgi membrane (reversible)
   ATP [Golgi membrane] → ATP [cytoplasm]

990. ADP transport, cytoplasm-Golgi membrane (reversible)
   ADP [Golgi membrane] → ADP [cytoplasm]

991. H2O transport, cytoplasm-mitochondrial membrane (reversible)
   H2O [mitochondrial membrane] → H2O [cytoplasm]

992. carbon dioxide transport, cytoplasm-mitochondrial membrane (reversible)
   carbon dioxide [mitochondrial membrane] → carbon dioxide [cytoplasm]

993. coenzyme A transport, mitochondrial membrane-cytoplasm (reversible)
   coenzyme A [cytoplasm] → coenzyme A [mitochondrial membrane]
   Genes: A0A0A8L7N5_9SACH